. (ModelSEED/MicrobiomeNotebooks): Nitrogen metabolism
Organism: Phocaeicola plebeius DSM 17135
3 reactions and 2 genes.
The model file names no subsystems; reactions are grouped by the subsystem or pathway that their identifiers have in BiGG, VMH, KEGG or MetaCyc, so a group may be only a fragment of its pathway.

1. carbonate hydro-lyase (carbon-dioxide-forming), EC 4.2.1.1
   H+ + H2CO3 <=> H2O + CO2  (cytosol)
   Genes: CDLIDF_01295

2. ammonia:NAD+ oxidoreductase, EC 1.7.1.10, 1.7.99.1
   H2O + NAD + NH3 <=> NADH + 2 H+ + Hydroxylamine  (cytosol)
   Genes: CDLIDF_13805

3. carbamate hydro-lyase, EC 3.5.1.110, 4.2.1.104
   2 H+ + Carbamate => CO2 + NH3  (cytosol)